Pathway: Biosynthesis of nucleotide sugars - Dermabacter vaginalis
KEGG pathway dva01250
Organism: Dermabacter vaginalis (Prokaryotes > Bacteria > Actinomycetota > Dermabacter)
The steps and any description are KEGG's general ones. This genome's genes are matched to them by orthology.
Only part of this genome's gene assignments is listed here.
Class: Pathway map

[UDP-MurNAc biosynthesis, Fru-6P => UDP-MurNAc (module M00995, complete in this genome)]
1) D-Fructose 6-phosphate => D-Glucosamine 6-phosphate. L-Glutamine + D-Fructose 6-phosphate <=> L-Glutamate + D-Glucosamine 6-phosphate (R00768, EC 2.6.1.16). Catalysed by glutamine---fructose-6-phosphate transaminase (isomerizing): DAD186_05850.
2) D-Glucosamine 6-phosphate => alpha-D-Glucosamine 1-phosphate. alpha-D-Glucosamine 1-phosphate <=> D-Glucosamine 6-phosphate (R02060, EC 5.4.2.10). Catalysed by phosphoglucosamine mutase: DAD186_05830.
3) alpha-D-Glucosamine 1-phosphate => N-Acetyl-alpha-D-glucosamine 1-phosphate. Acetyl-CoA + alpha-D-Glucosamine 1-phosphate <=> CoA + N-Acetyl-alpha-D-glucosamine 1-phosphate (R05332, EC 2.3.1.157). Catalysed by bifunctional UDP-N-acetylglucosamine pyrophosphorylase / glucosamine-1-phosphate N-acetyltransferase: DAD186_09040.
4) N-Acetyl-alpha-D-glucosamine 1-phosphate => UDP-N-acetyl-alpha-D-glucosamine. UTP + N-Acetyl-alpha-D-glucosamine 1-phosphate <=> Diphosphate + UDP-N-acetyl-alpha-D-glucosamine (R00416, EC 2.7.7.23). Catalysed by bifunctional UDP-N-acetylglucosamine pyrophosphorylase / glucosamine-1-phosphate N-acetyltransferase: DAD186_09040.
5) UDP-N-acetyl-alpha-D-glucosamine => UDP-N-acetyl-3-(1-carboxyvinyl)-D-glucosamine. Phosphoenolpyruvate + UDP-N-acetyl-alpha-D-glucosamine <=> UDP-N-acetyl-3-(1-carboxyvinyl)-D-glucosamine + Orthophosphate (R00660, EC 2.5.1.7). Catalysed by UDP-N-acetylglucosamine 1-carboxyvinyltransferase: DAD186_12830.
6) UDP-N-acetyl-3-(1-carboxyvinyl)-D-glucosamine => UDP-N-acetylmuramate. UDP-N-acetylmuramate + NAD+ <=> UDP-N-acetyl-3-(1-carboxyvinyl)-D-glucosamine + NADH + H+ (R03191, EC 1.3.1.98). Catalysed by UDP-N-acetylmuramate dehydrogenase: DAD186_15590. Alternatively: UDP-N-acetylmuramate + NADP+ <=> UDP-N-acetyl-3-(1-carboxyvinyl)-D-glucosamine + NADPH + H+ (R03192, EC 1.3.1.98). Catalysed by UDP-N-acetylmuramate dehydrogenase: DAD186_15590.

[UDP-Glc biosynthesis, Glc => UDP-Glc (module M00549, complete in this genome)]
1) alpha-D-Glucose => alpha-D-Glucose 6-phosphate. ATP + alpha-D-Glucose <=> ADP + alpha-D-Glucose 6-phosphate (R01786, EC 2.7.1.2). Catalysed by glucokinase: DAD186_19910. Alternatively: Polyphosphate + alpha-D-Glucose <=> Polyphosphate + alpha-D-Glucose 6-phosphate (R02189, EC 2.7.1.63). Catalysed by polyphosphate glucokinase: DAD186_10430.
2) alpha-D-Glucose 6-phosphate => D-Glucose 1-phosphate. D-Glucose 1-phosphate <=> alpha-D-Glucose 6-phosphate (R00959, EC 5.4.2.2). Catalysed by phosphoglucomutase: DAD186_02680.
3) D-Glucose 1-phosphate => UDP-glucose. UTP + D-Glucose 1-phosphate <=> Diphosphate + UDP-glucose (R00289, EC 2.7.7.9). Catalysed by UTP--glucose-1-phosphate uridylyltransferase: DAD186_09650.

[GDP-Man biosynthesis, Fru-6P => GDP-Man (module M01000, complete in this genome)]
1) D-Fructose 6-phosphate <=> D-Mannose 6-phosphate. D-Mannose 6-phosphate <=> D-Fructose 6-phosphate (R00772, EC 5.3.1.8). Catalysed by mannose-6-phosphate isomerase: DAD186_01410.
2) D-Mannose 6-phosphate <=> D-Mannose 1-phosphate (R01818, EC 5.4.2.8). Catalysed by phosphomannomutase: DAD186_15120, DAD186_15440.
3) D-Mannose 1-phosphate => GDP-mannose. GTP + D-Mannose 1-phosphate <=> Diphosphate + GDP-mannose (R00885, EC 2.7.7.13). Catalysed by mannose-1-phosphate guanylyltransferase: DAD186_15530.

[UDP-Galf biosynthesis, UDP-Glc => UDP-Galf (module M01004, complete in this genome)]
1) UDP-glucose <=> UDP-alpha-D-galactose (R00291, EC 5.1.3.2). Catalysed by UDP-glucose 4-epimerase: DAD186_17170, DAD186_17550.
2) UDP-alpha-D-galactose <=> UDP-alpha-D-galactofuranose (R00505, EC 5.4.99.9). Catalysed by UDP-galactopyranose mutase: DAD186_15230.

[dTDP-L-Rha biosynthesis, Glc-1P => dTDP-L-Rha (module M00793, partly present)]
1) D-Glucose 1-phosphate => dTDP-glucose. dTTP + D-Glucose 1-phosphate <=> Diphosphate + dTDP-glucose (R02328, EC 2.7.7.24). Catalysed by glucose-1-phosphate thymidylyltransferase: DAD186_04730.
2) dTDP-glucose => dTDP-4-oxo-6-deoxy-D-glucose. dTDP-glucose <=> dTDP-4-oxo-6-deoxy-D-glucose + H2O (R06513, EC 4.2.1.46). Catalysed by dTDP-glucose 4,6-dehydratase: DAD186_02430.
3) dTDP-4-oxo-6-deoxy-D-glucose => dTDP-4-dehydro-beta-L-rhamnose. Reaction R06514.
4) dTDP-4-dehydro-beta-L-rhamnose => dTDP-L-rhamnose. dTDP-L-rhamnose + NADP+ <=> dTDP-4-dehydro-beta-L-rhamnose + NADPH + H+ (R02777, EC 1.1.1.133). Catalysed by dTDP-4-dehydrorhamnose reductase: DAD186_02440.

[Further reactions]
UDP-N-acetyl-alpha-D-glucosamine => UDP-2-acetamido-2,6-dideoxy-beta-L-arabino-hexos-4-ulose. UDP-N-acetyl-alpha-D-glucosamine <=> UDP-2-acetamido-2,6-dideoxy-beta-L-arabino-hexos-4-ulose + H2O (R09697, EC 4.2.1.115). Catalysed by UDP-N-acetylglucosamine 4,6-dehydratase: DAD186_20560.
1,6-Anhydro-N-acetyl-beta-muramate => N-Acetylmuramic acid 6-phosphate. ATP + 1,6-Anhydro-N-acetyl-beta-muramate + H2O <=> ADP + N-Acetylmuramic acid 6-phosphate (R12755, EC 2.7.1.170). Catalysed by anhydro-N-acetylmuramic acid kinase: DAD186_07820.
UDP-glucose => UDP-glucuronate. UDP-glucose + H2O + 2 NAD+ <=> UDP-glucuronate + 2 NADH + 2 H+ (R00286, EC 1.1.1.22). Catalysed by UDPglucose 6-dehydrogenase: DAD186_02420.
alpha-D-Galactose => alpha-D-Galactose 1-phosphate. ATP + alpha-D-Galactose <=> ADP + alpha-D-Galactose 1-phosphate (R01092, EC 2.7.1.6). Catalysed by galactokinase: DAD186_04740, DAD186_04940.
D-Glucose 1-phosphate => ADP-glucose. ATP + D-Glucose 1-phosphate <=> Diphosphate + ADP-glucose (R00948, EC 2.7.7.27). Catalysed by glucose-1-phosphate adenylyltransferase: DAD186_11060.
alpha-D-Glucose 6-phosphate <=> D-Fructose 6-phosphate (R13199, EC 5.3.1.9). Catalysed by glucose-6-phosphate isomerase: DAD186_07020.
UDP-glucose => UDP-6-sulfoquinovose. UDP-glucose + Sulfite <=> UDP-6-sulfoquinovose + H2O (R05775, EC 3.13.1.1). Catalysed by UDP-sulfoquinovose synthase: DAD186_19380.
UDP-L-arabinose <=> UDP-L-arabinofuranose (R09009, EC 5.4.99.9). Catalysed by UDP-galactopyranose mutase: DAD186_15230.
D-Fructose => D-Fructose 6-phosphate. ATP + D-Fructose <=> ADP + D-Fructose 6-phosphate (R00760, EC 2.7.1.4). Catalysed by fructokinase: DAD186_06060.

[Modules complete in this genome]
UDP-Glc biosynthesis, Glc => UDP-Glc (M00549)
UDP-GlcNAc biosynthesis, prokaryotes, Fru-6P => UDP-GlcNAc (M00909)
UDP-MurNAc biosynthesis, Fru-6P => UDP-MurNAc (M00995)
UDP-Galf biosynthesis, UDP-Glc => UDP-Galf (M01004)
GDP-Man biosynthesis, Fru-6P => GDP-Man (M01000)
